De Novo Triacylglycerol Biosynthesis TG(16:1(9Z)/18:2(9Z,12Z)/20:3(8Z,11Z,14Z)) (SMP0032854, PW033754)

Organism: Homo sapiens
Category: Metabolic

Reactions and transport
1. NADH + Dihydroxyacetone phosphate + Hydrogen Ion => NAD + Glycerol 3-phosphate; catalysed by Glycerol-3-phosphate dehydrogenase [NAD(+)], cytoplasmic (GPD1)
2. Palmitoleyl-CoA + Glycerol 3-phosphate => Coenzyme A + LPA(16:1(9Z)/0:0); catalysed by Glycerol-3-phosphate acyltransferase 1, mitochondrial (GPAM)
3. Linoleoyl-CoA + LPA(16:1(9Z)/0:0) => Coenzyme A + PA(16:1(9Z)/18:2(9Z,12Z)); catalysed by 1-acyl-sn-glycerol-3-phosphate acyltransferase alpha (AGPAT1)
4. PA(16:1(9Z)/18:2(9Z,12Z)) + Water => DG(16:1(9Z)/18:2(9Z,12Z)/0:0) + Phosphate; catalysed by Phosphatidate phosphatase LPIN1 (LPIN1)
5. Dihomo-gamma-Linolenoyl-CoA + DG(16:1(9Z)/18:2(9Z,12Z)/0:0) => Coenzyme A + TG(16:1(9Z)/18:2(9Z,12Z)/20:3(8Z,11Z,14Z)); catalysed by Diacylglycerol O-acyltransferase 1 (DGAT1)

Linked pathways
Glycolysis via Dihydroxyacetone phosphate

Proteins
Glycerol-3-phosphate acyltransferase 1, mitochondrial (GPAM, Q9HCL2); Glycerol-3-phosphate dehydrogenase [NAD(+)], cytoplasmic (GPD1, P21695); 1-acyl-sn-glycerol-3-phosphate acyltransferase alpha (AGPAT1, Q99943); Diacylglycerol O-acyltransferase 1 (DGAT1, O75907); Phosphatidate phosphatase LPIN1 (LPIN1, Q14693)

Metabolites
Coenzyme A; DG(16:1(9Z)/18:2(9Z,12Z)/0:0); Dihomo-gamma-Linolenoyl-CoA; Dihydroxyacetone phosphate; Glycerol 3-phosphate; Hydrogen Ion; LPA(16:1(9Z)/0:0); Linoleoyl-CoA; NAD; NADH; PA(16:1(9Z)/18:2(9Z,12Z)); Palmitoleyl-CoA; Phosphate; TG(16:1(9Z)/18:2(9Z,12Z)/20:3(8Z,11Z,14Z)); Water

Summary
A triglyceride (TG, triacylglycerol, TAG, or triacylglyceride) is an ester derived from glycerol and three fatty acids. Triglycerides are the main constituents of body fat in humans and other animals, as well as vegetable fat. They are also present in the blood to enable the bidirectional transference of adipose fat and blood glucose from the liver, and are a major component of human skin oils. (Wikipedia) De novo biosynthesis of triglycerides is also known as the phosphatidic acid pathway, and it is mainly associated with the liver and adipose tissue. All membrane-localized enzymes are coloured dark green in the image. First, dihydroxyacetone phosphate (or glycerone phosphate) from glycolysis is used by the cytosolic enzyme glycerol-3-phosphate dehydrogenase [NAD(+)] to synthesize sn-glycerol 3-phosphate. Second, the mitochondrial outer membrane enzyme glycerol-3-phosphate acyltransferase esterifies an acyl-group to the sn-1 position of sn-glycerol 3-phosphate to form 1-acyl-sn-glycerol 3-phosphate (lysophosphatidic acid or LPA). The next three steps are localized to the endoplasmic reticulum membrane. The enzyme 1-acyl-sn-glycerol-3-phosphate acyltransferase converts LPA into phosphatidic acid (1,2-diacyl-sn-glycerol 3-phosphate) by esterifying an acyl-group to the sn-2 position of the glycerol backbone. Next, magnesium-dependent phosphatidate phosphatase catalyzes the conversion of phosphatidic acid into diacylglycerol. Last, the enzyme diacylglycerol O-acyltransferase synthesizes triacylglycerol from diacylglycerol and a fatty acyl-CoA.

References
PMID 18238778, PMID 21873652, PMID 16214399, PMID 8944226, PMID 24549054, PMID 7772607, PMID 14702039, PMID 17974005